One subsystem of AGORA2 Escherichia coli MS 21 1, a genome-scale metabolic model of Escherichia coli MS 21 1, version 2.01: 5 reactions and 2 genes.

- CMP-N-acetyl-beta-neuraminate(2-) + ganglioside GM1 <-> CMP + GD1b + H+ in the cytosol. GD1b synthase, encoded by HMPREF9530_RS16395.
- N-Acetyl-D-galactosaminyl-1,4-beta-N-acetylneuraminyl-2,3-alpha-D- galactosyl-1,4-beta-D-glucosylceramide + CMP-N-acetyl-beta-neuraminate(2-) <-> CMP + GD2 + H+ in the cytosol. GD2 synthase, encoded by HMPREF9530_RS16395.
- CMP-N-acetyl-beta-neuraminate(2-) + GT1a <-> CMP + GQ1 + H+ in the cytosol. GQ1 synthase, encoded by HMPREF9530_RS16395.
- CMP-N-acetyl-beta-neuraminate(2-) + N-acetylneuraminosyl-D-galactosyl-N-acetyl-D-galactosaminyl-(N-acetylneuraminosyl)-D-galactosyl-D-glucosylceramide dianion <-> CMP + GT1b + H+ in the cytosol. GT1b synthase, encoded by HMPREF9530_RS16395.
- GT1b + H2O -> N-acetylneuraminate + GD1b in the cytosol. Sialidase, Cytosol (Neu2), encoded by WP_000871499.1.

Genes: HMPREF9530_RS16395, WP_000871499.1

Subsystem: O-glycan degradation